Valine, leucine and isoleucine biosynthesis in an organism or community that the file does not name
Subsystem of 1496.16375.PATRIC.KEGGprot.bhi (csbl/cdifficile_diet_interactions), a genome-scale metabolic model of an organism or community that the file does not name. It holds 13 reactions and 8 genes.
The model file names no subsystems; reactions are grouped by the subsystem or pathway that their identifiers have in BiGG, VMH, KEGG or MetaCyc, so a group may be only a fragment of its pathway.
Gene identifiers with a prefix, such as cdc:CD196_1884, appear to be sequence matches in KEGG and can belong to other species.

1. Dihydroxy-Acid Dehydratase (rxn27818_c), EC 4.2.1.9
   2,3-Dihydroxy-3-methylvalerate -> 3MOP + H2O  (cytosol)
   Genes: cdc:CD196_1884

2. 2-Isopropylmalate Synthase (rxn30151_c), EC 2.3.3.13, 4.1.3.12
   H2O + Acetyl-CoA + 3-Methyl-2-oxobutanoate -> 2-Isopropylmalate + CoA + H+  (cytosol)
   Genes: cdy:F3K33_10860 or cdc:CD196_0862

3. Isopropylmalate Isomerase (rxn27543_c), EC 4.2.1.33
   2-Isopropylmalate <-> H2O + 2-Isopropylmaleate  (cytosol)
   Genes: cdf:CD630_09910 or cdf:CD630_09900

4. Isopropylmalate Isomerase (rxn33015_c), EC 4.2.1.33
   3-Isopropylmalate <-> 2-Isopropylmaleate + H2O  (cytosol)
   Genes: cdf:CD630_09910 or cdf:CD630_09900

5. (R)-2-Methylmalate Hydro-Lyase (rxn32196_c), EC 4.2.1.35
   D-Citramalate <-> H2O + Citraconate  (cytosol)
   Genes: cdf:CD630_09910 or cdf:CD630_09900

6. 2-methylmaleate hydratase (rxn33387_c)
   Citraconate + H2O <-> D-erythro-3-Methylmalate  (cytosol)
   Genes: cdf:CD630_09910 or cdf:CD630_09900

7. (2R,3S)-3-methylmalate:NAD+ oxidoreductase (rxn32091_c), EC 1.1.1.85
   NAD + D-erythro-3-Methylmalate -> 2-Oxobutyrate + NADH + CO2  (cytosol)
   Genes: cdf:CD630_09920

8. Acetolactate Synthase (rxn27667_c), EC 2.2.1.6
   Pyruvate + H+ + 2-Oxobutyrate <-> CO2 + 2-Aceto-2-hydroxybutanoate  (cytosol)
   Genes: cdf:CD630_15660

9. (S)-2-Aceto-2-hydroxybutanoate:NADP+ oxidoreductase (isomerizing) (rxn32798_c), EC 1.1.1.86, 5.4.99.3
   2-Aceto-2-hydroxybutanoate <-> (R)-3-Hydroxy-3-methyl-2-oxopentanoate  (cytosol)
   Genes: cdc:CD196_1436

10. (R)-2,3-Dihydroxy-3-methylpentanoate:NADP+ oxidoreductase (rxn31982_c), EC 1.1.1.86
   NADP + 2,3-Dihydroxy-3-methylvalerate <-> NADPH + H+ + (R)-3-Hydroxy-3-methyl-2-oxopentanoate  (cytosol)
   Genes: cdc:CD196_1436

11. (S)-2-Acetolactate methylmutase (rxn32500_c), EC 1.1.1.86, 5.4.99.3
   (2S)-2-hydroxy-2-methyl-3-oxobutanoate <-> 2-Oxo-3-hydroxyisovalerate  (cytosol)
   Genes: cdc:CD196_1436

12. (R)-2,3-Dihydroxy-3-methylbutanoate:NADP+ oxidoreductase (rxn31783_c), EC 1.1.1.86
   NADP + 2,3-Dihydroxy-isovalerate <-> NADPH + H+ + 2-Oxo-3-hydroxyisovalerate  (cytosol)
   Genes: cdc:CD196_1436

13. (2R,3S)-3-isopropylmalate:NAD+ oxidoreductase (rxn37956_c), EC 1.1.1.85
   NAD + 3-Isopropylmalate <-> 2-isopropyl-3-oxosuccinate + NADH + H+  (cytosol)
   Genes: cdf:CD630_09920

Genes: cdc:CD196_1884, cdy:F3K33_10860, cdc:CD196_0862, cdf:CD630_09910, cdf:CD630_09900, cdc:CD196_1436, cdf:CD630_09920, cdf:CD630_15660